Reactions with no subsystem in an organism or community that the file does not name (part 2 of 2)
Subsystem of gapfilled_cpd00104_c0 (C-CoMP-STC/GEM-mit1002), a genome-scale metabolic model of an organism or community that the file does not name. It holds 316 reactions and 235 genes.

- H2O + ala-L-glu-L <=> L-Glutamate + L-Alanine in the cytosol. methionyl aminopeptidase, encoded by 1614 or 1614 or 3567 or 2371 or 1948 or 977 or 3092 or 3178.
- L-Glutamate + H+ + L-3-Cyanoalanine => H2O + CO2 + gamma-Glutamyl-3-aminopropiononitrile in the cytosol. gamma-glutamyltranspeptidase family protein (EC 2.3.2.2), encoded by 521 or 1529 or 2173 or 402.
- 2-Oxoglutarate + alpha,omega-Diamine <=> L-Glutamate + omega-Aminoaldehyde in the cytosol. diamine:2-oxoglutarate aminotransferase (EC 2.6.1.29), no gene assigned.
- H2O + ala-L-Thr-L <=> L-Alanine + L-Threonine in the cytosol. methionyl aminopeptidase, encoded by 1614 or 1614 or 3567 or 2371 or 1948 or 977 or 3092 or 3178.
- H2O + Ala-Gln <=> L-Alanine + L-Glutamine in the cytosol. aminopeptidase (EC 3.4.13.18), encoded by 1614 or 1614 or 3567 or 2371 or 1948 or 977 or 3092 or 3178.
- H2O + ala-L-asp-L <=> L-Alanine + L-Aspartate in the cytosol. aminopeptidase (EC 3.4.13.18), encoded by 1614 or 1614 or 3567 or 2371 or 1948 or 977 or 3092 or 3178.
- H2O + Ala-His <=> L-Alanine + L-Histidine in the cytosol. aminopeptidase (EC 3.4.13.18), encoded by 1614 or 1614 or 3567 or 2371 or 1948 or 977 or 3092 or 3178.
- H2O + H+ + met-L-ala-L <=> L-Alanine + L-Methionine in the cytosol. methionyl aminopeptidase, encoded by 1614 or 1614 or 3567 or 2371 or 1948 or 977 or 3092 or 3178.
- H2O + L-Methionine + trdox <=> trdrd + L-Methionine (R)-S-oxide in the cytosol. L-methionine:thioredoxin-disulfide S-oxidoreductase [L-methionine (R)-S-oxide-forming] (EC 1.8.4.14), encoded by 1942.
- H2S2O3 + O-Acetyl-L-serine + trdrd => Acetate + H+ + Sulfite + L-Cysteine + trdox in the cytosol. O3-acetyl-L-serine:thiosulfate 2-amino-2-carboxyethyltransferase (reducing, L-cysteine-forming) (EC 2.5.1.47, 2.5.1.49), encoded by 2152.
- 3-phosphoadenylylsulfate + glutaredoxin (reduced) <=> Adenosine 3-5-bisphosphate + H+ + Sulfite + glutaredoxin (oxidized) in the cytosol. phosphoadenylyl-sulfate reductase (glutaredoxin) (EC 1.8.4.8), encoded by 473.
- H2O + Adenosine 3-5-bisphosphate => Phosphate + AMP in the cytosol. Adenosine 3',5'-bisphosphate 3'-phosphohydrolase (EC 3.1.3.7), encoded by 1233 or 3872.
- UDP + glutaredoxin (reduced) <=> H2O + dUDP + glutaredoxin (oxidized) in the cytosol. ribonucleoside-diphosphate reductase (UDP) (glutaredoxin), encoded by 473.
- GDP + glutaredoxin (reduced) <=> H2O + dGDP + glutaredoxin (oxidized) in the cytosol. ribonucleoside-diphosphate reductase (GDP) (glutaredoxin), encoded by 473.
- H2O + trdox + Peptide-L-methionine <=> trdrd + Peptide-L-methionine (R)-S-oxide in the cytosol. peptide-methionine:thioredoxin-disulfide S-oxidoreductase (EC 1.8.4.12), encoded by 2313.
- APS + trdrd => AMP + H+ + Sulfite + trdox in the cytosol. AMP,sulfite:thioredoxin-disulfide oxidoreductase(adenosine-5'-phosphosulfate-forming) (EC 1.8.4.10), encoded by 3265.
- H2O2 + trdrd => 2 H2O + trdox in the cytosol. hydrogen peroxide reductase (thioredoxin) (EC 1.11.1.-), encoded by 2124.
- H2O + Gly-Met <=> Glycine + L-Methionine in the cytosol. aminopeptidase (EC 3.4.13.18), encoded by 1614 or 1614 or 3567 or 2371 or 1948 or 977 or 3092 or 3178.
- H2O + Gly-Leu <=> Glycine + L-Leucine in the cytosol. Gly-Leu aminopeptidase (EC 3.4.11.2), encoded by 1614 or 1614 or 3567 or 2371 or 1948 or 977 or 3092 or 3178.
- H2O + gly-asn-L <=> Glycine + L-Asparagine in the cytosol. methionyl aminopeptidase, encoded by 1614 or 1614 or 3567 or 2371 or 1948 or 977 or 3092 or 3178.
- Acetyl-CoA + Glycine <=> CoA + 2-Amino-acetoacetate in the cytosol. Acetyl-CoA:glycine C-acetyltransferase (EC 2.3.1.29), no gene assigned.
- NAD + L-Threonine <=> NADH + H+ + 2-Amino-acetoacetate in the cytosol. rxn11130, no gene assigned.
- O2 + L-Phenylalanine + Tetrahydrobiopterin => L-Tyrosine + 4a-Hydroxytetrahydrobiopterin in the cytosol. L-phenylalanine,tetrahydrobiopterin:oxygen oxidoreductase(4-hydroxylating) (EC 1.14.16.1), encoded by 1115.
- 4a-Hydroxytetrahydrobiopterin <=> H2O + Dihydrobiopterin in the cytosol. 4a-hydroxytetrahydrobiopterin hydro-lyase (EC 4.2.1.96), encoded by 1694.
- H2O + ATP + GTP + Sulfate => Phosphate + PPi + GDP + H+ + APS in the cytosol. Sulfate adenyltransferase, encoded by 1232 and 1235.
- FADH2 + Ubiquinone-8 => FAD + H+ + Ubiquinol-8 in the cytosol. succinate dehyrdogenase, encoded by 1866 or 1865.
- 12-methyl-3-hydroxy-tetra-decanoyl-ACP <=> H2O + 12-methyl-trans-tetra-dec-2-enoyl-ACP in the cytosol. 12-methyl-3-hydroxy-tetra-decanoyl-ACP hydro-lyase (EC 4.2.1.0), encoded by 1960.
- H2O + LACT <=> D-Glucose + Galactose in the cytosol. Lactose galactohydrolase (EC 3.2.1.108, 3.2.1.23), encoded by 225.
- Maltose + Maltohexaose <=> D-Glucose + Maltoheptaose in the cytosol. Amylomaltase (maltohexaose) (EC 2.4.1.25), encoded by 2317.
- H2O + Bis(5'-adenosyl) pentaphosphate <=> ATP + ADP in the cytosol. P1,P5-bis(5'-adenosyl)pentaphosphate nucleotidohydrolase (ATP-forming) (EC 3.6.1.61), encoded by 759.
- 8-methyl-3-hydroxy-decanoyl-ACP <=> H2O + 8-methyl-trans-dec-2-enoyl-ACP in the cytosol. 8-methyl-3-hydroxy-decanoyl-ACP hydro-lyase (EC 4.2.1.0), encoded by 1960.
- S-Adenosyl-L-methionine + Tetrahydropteroyltri-L-glutamate => S-Adenosyl-homocysteine + H+ + 5-Methyltetrahydropteroyltri-L-glutamate in the cytosol. Methyltransferase (EC 2.1.1.-), encoded by 2265.
- ATP + 1,2-Diacyl-sn-glycerol ditetradec-7-enoyl => ADP + 1,2-ditetradec-7-enoyl-sn-glycerol 3-phosphate in the cytosol. diacylglycerol kinase (n-C14:1) (EC 2.7.1.107), encoded by 2042 or 292.
- CTP + 1,2-ditetradec-7-enoyl-sn-glycerol 3-phosphate => PPi + H+ + CDP-1,2-ditetradec-7-enoylglycerol in the cytosol. CDP-diacylglycerol synthetase (n-C14:1) (EC 2.7.7.41), encoded by 983.
- ATP + 1,2-Dianteisoheptadecanoyl-sn-glycerol <=> ADP + 1,2-dianteisoheptadecanoyl-sn-glycerol 3-phosphate in the cytosol. anteisoheptadecanoyl-Diacylglycerol kinase (EC 2.7.1.107), encoded by 2042 or 292.
- CTP + 1,2-dianteisoheptadecanoyl-sn-glycerol 3-phosphate => PPi + H+ + CDP-1,2-dianteisoheptadecanoylglycerol in the cytosol. anteisoheptadecanoyl-phosphatidate cytidylyltransferase (EC 2.7.7.41), encoded by 983.
- 5-methyl-3-hydroxy-hexanoyl-ACP <=> H2O + 5-methyl-trans-hex-2-enoyl-ACP in the cytosol. 5-methyl-3-hydroxy-hexanoyl-ACP hydro-lyase (EC 4.2.1.0), encoded by 1960 or 988.
- FADH2 + Tiglyl-CoA => FAD + H+ + 2-Methylbutyryl-CoA in the cytosol. Branched-chain acyl-CoA dehydrogenase (EC 1.3.99.12), encoded by 1899.
- 7-methyl-3-hydroxy-octanoyl-ACP <=> H2O + 7-methyl-trans-oct-2-enoyl-ACP in the cytosol. 7-methyl-3-hydroxy-octanoyl-ACP hydro-lyase (EC 4.2.1.0), encoded by 988 or 1960.
- H2O + ATP + Selenomethionine => Phosphate + PPi + H+ + Se-Adenosylselenomethionine in the cytosol. ATP:L-selenomethione S-adenosyltransferase (EC 2.5.1.6), encoded by 838.
- NAD + TTP => NADP + H+ + dTDP in the cytosol. NAD kinase (dTTP) (EC 2.7.1.23), encoded by 1392.
- 24 UDP-N-acetylglucosamine + Palmitoyllipoteichoic acid (n=24), linked, unsubstituted <=> 24 UDP + Palmitoyllipoteichoic acid (n=24), linked, N-acetyl-D-glucosamine in the cytosol. palmitoyl-lipoteichoic acid synthesis (n=24), linked, N-acetylglucosamine substituted (EC 2.7.8.-), encoded by 953.
- H2O + gly-pro-L => Glycine + L-Proline in the cytosol. methionyl aminopeptidase, encoded by 1614 or 1614 or 3567 or 2371 or 1948 or 977 or 3092 or 3178.
- L-Proline + Ubiquinone-8 => H+ + 1-Pyrroline-5-carboxylate + Ubiquinol-8 in the cytosol. proline oxidase (EC 1.5.1.2), encoded by 617.
- ATP + CoA + fa4 => PPi + AMP + fa4coa in the cytosol. FACOAL150(anteiso) (EC 6.2.1.3), encoded by 2502 or 3251 or 2279 or 2454 or 744 or 2455 or 781.
- H2O + N-Acetyl-D-glucosamine(anhydrous)N-Acetylmuramyl-tetrapeptide <=> N-Acetyl-D-glucosamine + 1,6-anhydrous-N-Acetylmuramyl-tetrapeptide in the cytosol. N-Acetyl-D-glucosamine(anhydrous)N-Acetylmuramyl-tetrapeptide beta -1,4-N-acetylglucosaminidase, encoded by 1578 or 523.
- H2O + 1,6-anhydrous-N-Acetylmuramyl-tetrapeptide <=> L-alanine-D-glutamate-meso-2,6-diaminoheptanedioate-D-alanine + 1,6-anhydrous-N-Acetylmuramate in the cytosol. anhydrous-N-Acetylmuramyl-tetrapeptide amidase, encoded by 2903 or 3032 or 3670.
- ATP + UDP-MurNAc + L-alanine-D-glutamate-meso-2,6-diaminoheptanedioate-D-alanine => ADP + Phosphate + H+ + UDP-N-acetylmuramoyl-L-alanyl-D-gamma-glutamyl-meso-2,6-diaminopimelate-D-alanine in the cytosol. UDP-N-acetylmuramate:L-alanyl-gamma-D-glutamyl-meso-diaminopimelate-D-alanine ligase, encoded by 161.
- H2O + N-Acetyl-D-glucosamine(anhydrous)N-Acetylmuramyl-tetrapeptide <=> L-alanine-D-glutamate-meso-2,6-diaminoheptanedioate-D-alanine + N-Acetyl-D-glucosamine(anhydrous)N-Acetylmuramic acid in the cytosol. N-Acetyl-D-glucosamine(anhydrous)N-Acetylmuramyl-tetrapeptide amidase, encoded by 3032 or 3670 or 2903.
- H2O + N-Acetyl-D-glucosamine(anhydrous)N-Acetylmuramyl-tripeptide <=> L-alanine-D-glutamate-meso-2,6-diaminoheptanedioate + N-Acetyl-D-glucosamine(anhydrous)N-Acetylmuramic acid in the cytosol. N-Acetyl-D-glucosamine(anhydrous)N-Acetylmuramyl-tripeptide amidase, encoded by 2903 or 3032 or 3670.
- H2O + 1,6-anhydrous-N-Acetylmuramyl-tripeptide <=> L-alanine-D-glutamate-meso-2,6-diaminoheptanedioate + 1,6-anhydrous-N-Acetylmuramate in the cytosol. anhydrous-N-Acetylmuramyl-tripeptide amidase, encoded by 2903 or 3032 or 3670.
- H2O + ATP + 1,6-anhydrous-N-Acetylmuramate => ADP + MurNAc 6-phosphate in the cytosol. 1,6-anhydrous-N-Acetylmuramate kinase, encoded by 3047.
- (R)-3-Hydroxyacyl-[acyl-carrier protein] <=> H2O + But-2-enoyl-[acyl-carrier protein] in the cytosol. 3-hydroxyacyl-[acyl-carrier-protein] dehydratase (n-C4:0) (EC 4.2.1.58), encoded by 1960.
- L-Lactate + Ubiquinone-8 => Pyruvate + Ubiquinol-8 in the cytosol. lactate oxidation (EC 1.1.2.3), encoded by 3189 or 3602 or 3221.
- ATP + 1,2-Diisopentadecanoyl-sn-glycerol <=> ADP + 1,2-diisopentadecanoyl-sn-glycerol 3-phosphate in the cytosol. isopentadecanoyl-Diacylglycerol kinase (EC 2.7.1.107), encoded by 2042 or 292.
- CTP + 1,2-diisopentadecanoyl-sn-glycerol 3-phosphate => PPi + H+ + CDP-1,2-diisopentadecanoylglycerol in the cytosol. isopentadecanoyl-phosphatidate cytidylyltransferase (EC 2.7.7.41), encoded by 983.
- 24 UDP-N-acetylglucosamine + Anteisopentadecanoyllipoteichoic acid (n=24), linked, unsubstituted <=> 24 UDP + Anteisopentadecanoyllipoteichoic acid (n=24), linked, N-acetyl-D-glucosamine in the cytosol. anteisopentadecanoyl-lipoteichoic acid synthesis (n=24), linked, N-acetylglucosamine substituted (EC 2.7.8.-), encoded by 953.
- ATP + 1,2-Diacyl-sn-glycerol dihexadecanoyl => ADP + 1,2-dihexadecanoyl-sn-glycerol 3-phosphate in the cytosol. diacylglycerol kinase (n-C16:0) (EC 2.7.1.107), encoded by 2042 or 292.
- CTP + 1,2-dihexadecanoyl-sn-glycerol 3-phosphate => PPi + H+ + CDP-1,2-dihexadecanoylglycerol in the cytosol. CDP-diacylglycerol synthetase (n-C16:0) (EC 2.7.7.41), encoded by 983.
- ATP + NH3 + Undecaprenyl-diphospho-N-acetylmuramoyl-(N-acetylglucosamine)-L-alanyl-D-glutamyl-L-lysyl-D-alanyl-D-alanine => ADP + Phosphate + H+ + Undecaprenyl-diphospho-N-acetylmuramoyl-(N-acetylglucosamine)-L-alanyl-D-glutaminyl-L-lysyl-D-alanyl-D-alanine in the cytosol. Undecaprenyl-diphospho-N-acetylmuramoyl-(N-acetylglucosamine)- (EC 6.3.1.2), encoded by 3079.
- 11-methyl-3-hydroxy-dodecanoyl-ACP <=> H2O + 11-methyl-trans-dodec-2-enoyl-ACP in the cytosol. 11-methyl-3-hydroxy-dodecanoyl-ACP hydro-lyase (EC 4.2.1.0), encoded by 1960 or 988.
- H+ + dATP + GMP <=> GDP + dADP in the cytosol. guanylate kinase (GMP:dATP), encoded by 101.
- 6-methyl-3-hydroxy-octanoyl-ACP <=> H2O + 6-methyl-trans-oct-2-enoyl-ACP in the cytosol. 6-methyl-3-hydroxy-octanoyl-ACP hydro-lyase (EC 4.2.1.0), encoded by 1960.
- (R)-3-hydroxy-cis-dodec-5-enoyl-[acyl-carrier protein] <=> H2O + trans-3-cis-5-dodecenoyl-[acyl-carrier protein] in the cytosol. 3-hydroxyacyl-[acyl-carrier-protein] dehydratase (n-C12:1) (EC 4.2.1.61), encoded by 988 or 1960.
- H2O + two linked disacharide pentapeptide and tetrapeptide murein units (uncrosslinked, middle of chain) <=> D-Alanine + two linked disacharide tetrapeptide murein units (uncrosslinked, middle of chain) in the cytosol. murein D,D-carboxypeptidase (murein5p4p) (periplasm) (EC 3.4.16.4), encoded by 1771 or 1826.
- H2O + two disacharide linked murein units, pentapeptide crosslinked tetrapeptide (A2pm->D-ala) (middle of chain) <=> D-Alanine + two disacharide linked murein units, tetrapeptide corsslinked tetrapeptide (A2pm->D-ala) (middle of chain) in the cytosol. murein D,D-carboxypeptidase (murein5px4p) (periplasm) (EC 3.4.16.4), encoded by 1771 or 1826.
- H2O + two disacharide linked murein units, tetrapeptide corsslinked tetrapeptide (A2pm->D-ala) (middle of chain) <=> two linked disacharide tetrapeptide murein units (uncrosslinked, middle of chain) in the cytosol. murein D,D-endopeptidase (murein4px4p) (periplasm), encoded by 1771 or 1826.
- (R)-3-hydroxy-cis-vacc-11-enoyl-[acyl-carrier protein] <=> H2O + trans-3-cis-11-vacceoyl-[acyl-carrier protein] in the cytosol. 3-hydroxyacyl-[acyl-carrier-protein] dehydratase (n-C18:1) (EC 4.2.1.61), encoded by 1960.
- O2 + 4 H+ + 4 Cytochrome c2+ => 2 H2O + 4 Cytochrome c3+ in the cytosol. Ferrocytochrome-c:oxygen oxidoreductase (EC 1.7.2.1, 1.9.3.1), encoded by 4027 or 3914 or 3911 or 4028 or 4028 or 3913.
- 14-methyl-3-hydroxy-hexa-decanoyl-ACP <=> H2O + 14-methyl-trans-hexa-dec-2-enoyl-ACP in the cytosol. 14-methyl-3-hydroxy-hexa-decanoyl-ACP hydro-lyase (EC 4.2.1.0), encoded by 988 or 1960.
- H2O + NAD + Aminoacetaldehyde => NADH + Glycine + 2 H+ in the cytosol. aldehyde dehydrogenase (aminoacetaldehyde, NAD), encoded by 517 or 3212.
- Acetyl-CoA + Maltose => CoA + Acetyl-maltose in the cytosol. Acetyl-CoA:maltose O-acetyltransferase (EC 2.3.1.79), encoded by 1384.
- H2O + Ala-Leu => L-Alanine + L-Leucine in the cytosol. aminopeptidase (EC 3.4.13.18), encoded by 1614 or 1614 or 3567 or 2371 or 1948 or 977 or 3092 or 3178.
- 15-methyl-3-hydroxy-hexa-decanoyl-ACP <=> H2O + 15-methyl-trans-hexa-dec-2-enoyl-ACP in the cytosol. 15-methyl-3-hydroxy-hexa-decanoyl-ACP hydro-lyase (EC 4.2.1.0), encoded by 1960 or 988.
- ATP + CoA + fa12 => PPi + AMP + fa12coa in the cytosol. FACOAL170(anteiso) (EC 6.2.1.3), encoded by 2502 or 3251 or 2279 or 2454 or 744 or 2455 or 781.
- H2O + Tetradecenoyl-CoA => CoA + 2 H+ + tetradecenoate in the cytosol. fatty-acid-CoA thioesterase (tetradecenoate), encoded by 1938.
- (R)-3-hydroxy-cis-palm-9-eoyl-[acyl-carrier protein] <=> H2O + trans-3-cis-9-palmitoleoyl-[acyl-carrier protein] in the cytosol. 3-hydroxyacyl-[acyl-carrier-protein] dehydratase (n-C16:1) (EC 4.2.1.61), encoded by 1960.
- ATP + Phosphate <=> ADP + PPi in the cytosol. polyphosphate kinase (EC 2.7.4.1), encoded by 850.
- NADP + GDP-L-rhamnose <=> NADPH + H+ + GDP-4-oxo-L-rhamnose in the cytosol. dTDP-6-deoxy-L-mannose:NADP+ 4-oxidoreductase (EC 1.1.1.133), encoded by 3442.
- H2O + NAD + Glyoxalate <=> NADH + 2 H+ + Oxalate in the cytosol. aldehyde dehydrogenase (glyoxylate, NAD), encoded by 517 or 3212.
- ATP + 1,2-Diisohexadecanoyl-sn-glycerol => ADP + 1,2-diisohexadecanoyl-sn-glycerol 3-phosphate in the cytosol. isohexadecanoyl-Diacylglycerol kinase (EC 2.7.1.107), encoded by 2042 or 292.
- CTP + 1,2-diisohexadecanoyl-sn-glycerol 3-phosphate => PPi + H+ + CDP-1,2-diisohexadecanoylglycerol in the cytosol. isohexadecanoyl-phosphatidate cytidylyltransferase (EC 2.7.7.41), encoded by 983.
- H2O + 2-Acyl-sn-glycero-3-phosphoglycerol tetradec-7-enoyl => H+ + Glycerophosphoglycerol + tetradecenoate in the cytosol. Lysophospholipase L2 (2-acylglycerophosphoglycerol, n-C14:1) (EC 3.1.1.5), encoded by 465 or 1262 or 2939.
- ATP + 1,2-Diacyl-sn-glycerol dioctadecanoyl => ADP + 1,2-dioctadecanoyl-sn-glycerol 3-phosphate in the cytosol. diacylglycerol kinase (n-C18:0) (EC 2.7.1.107), encoded by 2042 or 292.
- CTP + 1,2-dioctadecanoyl-sn-glycerol 3-phosphate => PPi + H+ + CDP-1,2-dioctadecanoylglycerol in the cytosol. CDP-diacylglycerol synthetase (n-C18:0) (EC 2.7.7.41), encoded by 983.
- NADH + H2O2 + H+ => 2 H2O + NAD in the cytosol. NADH:hydrogen-peroxide oxidoreductase (EC 1.11.1.1), encoded by 1711 or 1710.
- H2O + 1,3-Bisphospho-D-glycerate => Phosphate + H+ + 3-Phosphoglycerate in the cytosol. 3-Phospho-D-glyceroyl phosphate phosphohydrolase (EC 3.6.1.7), encoded by 272.
- ATP + D-Fructose => ADP + H+ + D-fructose-6-phosphate in the cytosol. ATP:D-fructose 6-phosphotransferase (EC 2.7.1.1, 2.7.1.4), encoded by 3649.
- D-mannose-6-phosphate <=> D-fructose-6-phosphate in the cytosol. D-mannose-6-phosphate aldose-ketose-isomerase (EC 5.3.1.8), encoded by 1542 or 3464.
- D-glucose-6-phosphate <=> D-fructose-6-phosphate in the cytosol. D-glucose-6-phosphate aldose-ketose-isomerase (EC 5.3.1.9), encoded by 2977.
- PPi + D-fructose-6-phosphate <=> Phosphate + H+ + D-fructose-1,6-bisphosphate in the cytosol. diphosphate:D-fructose-6-phosphate 1-phosphotransferase (EC 2.7.1.90), no gene assigned.
- 13-methyl-3-hydroxy-tetra-decanoyl-ACP <=> H2O + 13-methyl-trans-tetra-dec-2-enoyl-ACP in the cytosol. 13-methyl-3-hydroxy-tetra-decanoyl-ACP hydro-lyase (EC 4.2.1.0), encoded by 1960.
- ATP + 1,2-Diisoheptadecanoyl-sn-glycerol <=> ADP + 1,2-diisoheptadecanoyl-sn-glycerol 3-phosphate in the cytosol. isoheptadecanoyl-Diacylglycerol kinase (EC 2.7.1.107), encoded by 2042 or 292.
- CTP + 1,2-diisoheptadecanoyl-sn-glycerol 3-phosphate => PPi + H+ + CDP-1,2-diisoheptadecanoylglycerol in the cytosol. isoheptadecanoyl-phosphatidate cytidylyltransferase (EC 2.7.7.41), encoded by 983.
- R-3-Hydroxyoctadecanoyl-acyl-carrierprotein- <=> H2O + trans-octadec-2-enoyl-[acyl-carrier protein] in the cytosol. 3-hydroxyacyl-[acyl-carrier-protein] dehydratase (n-C18:0) (EC 4.2.1.61), encoded by 988.
- 10-methyl-3-hydroxy-dodecanoyl-ACP <=> H2O + 10-methyl-trans-dodec-2-enoyl-ACP in the cytosol. 10-methyl-3-hydroxy-dodecanoyl-ACP hydro-lyase (EC 4.2.1.0), encoded by 988 or 1960.
- hexadecanoyl-acp + Malonyl-acyl-carrierprotein- => CO2 + ACP + 3-Oxooctodecanoyl-ACP in the cytosol. 3-Oxooctodecanoyl-ACP:malonyl-[acyl-carrier-protein] C-acyltransferase (decarboxylating) (EC 2.3.1.0), encoded by 2453 or 1666.
- NADPH + H+ + 3-Oxooctodecanoyl-ACP <=> NADP + 3-Hydroxyoctodecanoyl-ACP in the cytosol. 3-Hydroxyoctodecanoyl-ACP:NADP+ oxidoreductase (EC 1.1.1.0), encoded by 1664.
- 3-Hydroxyoctodecanoyl-ACP <=> H2O + trans-Octodec-2-enoyl-ACP in the cytosol. trans-Octodec-2-enoyl-ACP hydro-lyase (EC 4.2.1.0), encoded by 988.
- 24 UDP-N-acetylglucosamine + Isopentadecanoyllipoteichoic acid (n=24), linked, unsubstituted <=> 24 UDP + Isopentadecanoyllipoteichoic acid (n=24), linked, N-acetyl-D-glucosamine in the cytosol. isopentadecanoyl-lipoteichoic acid synthesis (n=24), linked, N-acetylglucosamine substituted (EC 2.7.8.-), encoded by 953.
- NADH + 2 O2 + 2 NO => NAD + H+ + 2 Nitrate in the cytosol. nitric oxide, NAD(P)H2:oxygen oxidoreductase (EC 1.14.12.17), encoded by 3138.
- ATP + 1,2-Dianteisopentadecanoyl-sn-glycerol <=> ADP + 1,2-dianteisopentadecanoyl-sn-glycerol 3-phosphate in the cytosol. anteisopentadecanoyl-Diacylglycerol kinase (EC 2.7.1.107), encoded by 2042 or 292.
- CTP + 1,2-dianteisopentadecanoyl-sn-glycerol 3-phosphate => PPi + H+ + CDP-1,2-dianteisopentadecanoylglycerol in the cytosol. anteisopentadecanoyl-phosphatidate cytidylyltransferase (EC 2.7.7.41), encoded by 983.
- 9-methyl-3-hydroxy-decanoyl-ACP <=> H2O + 9-methyl-trans-dec-2-enoyl-ACP in the cytosol. 9-methyl-3-hydroxy-decanoyl-ACP hydro-lyase (EC 4.2.1.0), encoded by 1960.
- H2O + 2-Acyl-sn-glycero-3-phosphoethanolamine tetradec-7-enoyl => H+ + Glycerophosphoethanolamine + tetradecenoate in the cytosol. Lysophospholipase L2 (2-acylglycerophosphoethanolamine, n-C14:1) (EC 3.1.1.5), encoded by 465 or 1262 or 2939.
- ATP + CoA + fa1 => PPi + AMP + fa1coa in the cytosol. FACOAL140(ISO) (EC 6.2.1.3), encoded by 2502 or 3251 or 2279 or 2454 or 744 or 2455 or 781.
- NADPH + 2 O2 + 2 NO => NADP + H+ + 2 Nitrate in the cytosol. nitric oxide, NADPH2:oxygen oxidoreductase (EC 1.14.12.17), encoded by 3138.
- Isopentenyldiphosphate + pendp => PPi + H+ + all-trans-Hexaprenyl diphosphate in the cytosol. PPTT (EC 2.5.1.-, 2.5.1.33), encoded by 559.
- Isopentenyldiphosphate + all-trans-Hexaprenyl diphosphate => PPi + H+ + all-trans-Heptaprenyl diphosphate in the cytosol. trans-hexaprenyltranstransferase (EC 2.5.1.-, 2.5.1.30), encoded by 559.
- ATP + CoA + fa11 => PPi + AMP + fa11coa in the cytosol. FACOAL170(ISO) (EC 6.2.1.3), encoded by 2502 or 3251 or 2279 or 2454 or 744 or 2455 or 781.
- H2O + H+ + L-2-Lysophosphatidylethanolamine => Glycerophosphoethanolamine + ocdca in the cytosol. Lysophospholipase L1 (2-acylglycerophosphoethanolamine, n-C18:0) (periplasm) (EC 3.1.1.5), encoded by 465 or 1262 or 2939.
- 4-methyl-3-hydroxy-hexanoyl-ACP <=> H2O + 4-methyl-trans-hex-2-enoyl-ACP in the cytosol. 4-methyl-3-hydroxy-hexanoyl-ACP hydro-lyase (EC 4.2.1.0), encoded by 988 or 1960.
- 24 UDP-N-acetylglucosamine + Stearoyllipoteichoic acid (n=24), linked, unsubstituted <=> 24 UDP + Stearoyllipoteichoic acid (n=24), linked, N-acetyl-D-glucosamine in the cytosol. stearoyl-lipoteichoic acid synthesis (n=24), linked, N-acetylglucosamine substituted (EC 2.7.8.-), encoded by 953.
- ATP + CoA + fa3 => PPi + AMP + fa3coa in the cytosol. FACOAL150(ISO) (EC 6.2.1.3), encoded by 2502 or 3251 or 2279 or 2454 or 744 or 2455 or 781.
- NAD + 3-Hydroxyisobutyrate <=> NADH + H+ + 3-Oxo-2-methylpropanoate in the cytosol. 3-Hydroxy-2-methylpropanoate:NAD+ oxidoreductase (EC 1.1.1.31), encoded by 1681 or 1248 or 555 or 3218.
- NAD + CoA + 3-Oxo-2-methylpropanoate <=> NADH + CO2 + Propionyl-CoA in the cytosol. 2-Methyl-3-oxopropanoate:NAD+ oxidoreductase (CoA-propanoylating) (EC 1.2.1.27), encoded by 3217.
- NAD + Dihydrolipoamide <=> NADH + H+ + Lipoamide in the cytosol. Dihydrolipoamide:NAD+ oxidoreductase (EC 1.8.1.4), encoded by 2898.
- 24 UDP-N-acetylglucosamine + Isohexadecanoyllipoteichoic acid (n=24), linked, unsubstituted <=> 24 UDP + Isohexadecanoyllipoteichoic acid (n=24), linked, N-acetyl-D-glucosamine in the cytosol. isohexadecanoyl-lipoteichoic acid synthesis (n=24), linked, N-acetylglucosamine substituted (EC 2.7.8.-), encoded by 953.
- H2O + 2-tetradec-7-enoyl-sn-glycerol 3-phosphate => 2 H+ + Glycerol-3-phosphate + tetradecenoate in the cytosol. Lysophospholipase L2 (2-acylglycerophosphotidate, n-C14:1) (EC 3.1.1.5), encoded by 465 or 1262 or 2939.
- H2O + three disacharide linked murein units (tetrapeptide crosslinked tetrapeptide (A2pm->D-ala) & tetrapeptide corsslinked tetrapeptide (A2pm->D-ala)) (middle of chain) <=> three disacharide linked murein units (tetrapeptide crosslinked tetrapeptide (A2pm->D-ala), one uncrosslinked tetrapaptide) (middle of chain) in the cytosol. murein D,D-endopeptidase (murein4px4px4p) (periplasm), encoded by 1771 or 1826.
- ATP + 1,2-Diacyl-sn-glycerol didodecanoyl => ADP + 1,2-didodecanoyl-sn-glycerol 3-phosphate in the cytosol. diacylglycerol kinase (n-C12:0) (EC 2.7.1.107), encoded by 2042 or 292.
- CTP + 1,2-didodecanoyl-sn-glycerol 3-phosphate => PPi + H+ + CDP-1,2-didodecanoylglycerol in the cytosol. CDP-diacylglycerol synthetase (n-C12:0) (EC 2.7.7.41), encoded by 983.
- H2O + XTP => Phosphate + H+ + XDP in the cytosol. nucleoside-triphosphatase (XTP) (EC 3.6.1.-, 3.6.1.15), encoded by 3869.
- H2O + GppppG <=> 2 GDP in the cytosol. Gp4G hydrolase, encoded by 759.
- H+ + Tartrate => CO2 + Glycerate in the cytosol. (R,R)-tartrate carboxy-lyase (D-glycerate-forming) (EC 4.1.1.73), encoded by 2019.
- ATP + NH3 + Undecaprenyl-diphospho-N-acetylmuramoyl--N-acetylglucosamine-L-ala-D-glu-meso-2-6-diaminopimeloyl-D-ala-D-ala => ADP + Phosphate + H+ + Undecaprenyl-diphospho-N-acetylmuramoyl-(N-acetylglucosamine)-L-alanyl-D-glutaminyl-meso-2,6-diaminopimeloyl-D-alanyl-D-alanine in the cytosol. Undecaprenyl-diphospho-N-acetylmuramoyl-(N-acetylglucosamine)- (EC 6.3.1.2), encoded by 3079.
- Phosphate + Maltohexaose <=> Glucose-1-phosphate + Maltopentaose in the cytosol. Maltodextrin phosphorylase (maltohexaose), encoded by 1473.
- Phosphate + Maltopentaose <=> Glucose-1-phosphate + Maltotetraose in the cytosol. Maltodextrin phosphorylase (maltopentaose), encoded by 1473.
- Phosphate + Glycogen <=> Glucose-1-phosphate + glycogen(n-1) in the cytosol. 1,4-alpha-glucan-branching enzyme, encoded by 1473.
- ADPglucose + glycogen(n-1) <=> ADP + Glycogen in the cytosol. glycogen synthase (ADPGlc) (EC 2.4.1.21), encoded by 228.
- (R)-3-hydroxy-cis-myristol-7-eoyl-[acyl-carrier protein] <=> H2O + trans-3-cis-7-myristoleoyl-[acyl-carrier protein] in the cytosol. 3-hydroxyacyl-[acyl-carrier-protein] dehydratase (n-C14:1) (EC 4.2.1.61), encoded by 988 or 1960.
- H2O + Acetamide => NH3 + Acetate in the cytosol. Acetamide amidohydrolase (EC 3.5.1.4), encoded by 3639.
- 24 UDP-N-acetylglucosamine + Myristoyllipoteichoic acid (n=24), linked, unsubstituted <=> 24 UDP + Myristoyllipoteichoic acid (n=24), linked, N-acetyl-D-glucosamine in the cytosol. myristoyl-lipoteichoic acid synthesis (n=24), linked, N-acetylglucosamine substituted (EC 2.7.8.-), encoded by 953.
- NADP + Protein dithiol <=> NADPH + H+ + Protein disulfide in the cytosol. protein-dithiol:NADP+ oxidoreductase (EC 1.8.1.8), encoded by 3818.
- H2O + Cystathionine => NH3 + Pyruvate + Homocysteine in the cytosol. Cystathionine L-homocysteine-lyase (deaminating) (EC 4.4.1.8), encoded by 3075.
- H2O + NAD + AIR <=> NADH + 2 Formate + 4 H+ + 4-Amino-5-phosphomethyl-2-methylpyrimidine in the cytosol. 4-amino-2-methyl-5-phosphomethylpyrimidine synthetase, encoded by 92.
- ATP + 1,2-Diisotetradecanoyl-sn-glycerol <=> ADP + 1,2-diisotetradecanoyl-sn-glycerol 3-phosphate in the cytosol. isotetradecanoyl-Diacylglycerol kinase (EC 2.7.1.107), encoded by 2042 or 292.
- CTP + 1,2-diisotetradecanoyl-sn-glycerol 3-phosphate => PPi + H+ + CDP-1,2-diisotetradecanoylglycerol in the cytosol. isotetradecanoyl-phosphatidate cytidylyltransferase (EC 2.7.7.41), encoded by 983.
- 24 UDP-N-acetylglucosamine + Isotetradecanoyllipoteichoic acid (n=24), linked, unsubstituted <=> 24 UDP + Isotetradecanoyllipoteichoic acid (n=24), linked, N-acetyl-D-glucosamine in the cytosol. isotetradecanoyl-lipoteichoic acid synthesis (n=24), linked, N-acetylglucosamine substituted (EC 2.7.8.-), encoded by 953.
- ATP + PPi + H+ <=> ADP + Triphosphate in the cytosol. polyphosphate kinase (EC 2.7.4.1), encoded by 850.
- H2O + Triphosphate => Phosphate + PPi + 2 H+ in the cytosol. Triphosphate phosphohydrolase (EC 3.6.1.1, 3.6.1.25), encoded by 624.
- AMP + Triphosphate <=> ADP + PPi in the cytosol. adenylate kinase (Inorganic triphosphate), encoded by 2561.
- 2 ATP + Reduced-Flavoproteins + 2 Cbi(II) <=> 3 H+ + 2 Triphosphate + 2 Adenosyl cobinamide + Oxidized-Flavoproteins in the cytosol. rxn42230_c0 (EC 2.5.1.17), encoded by 1579.
- H2O + TTP => PPi + 2 H+ + dTMP in the cytosol. Nucleoside triphosphate pyrophosphorylase (dttp) (EC 3.6.1.-), encoded by 775.
- ATP + 1,2-Diacyl-sn-glycerol ditetradecanoyl => ADP + 1,2-ditetradecanoyl-sn-glycerol 3-phosphate in the cytosol. diacylglycerol kinase (n-C14:0) (EC 2.7.1.107), encoded by 2042 or 292.
- 2-Oxobutyrate + 2-Hydroxyethyl-ThPP <=> TPP + 2-Aceto-2-hydroxybutanoate in the cytosol. (S)-2-Aceto-2-hydroxybutanoate pyruvate-lyase (carboxylating) (EC 2.2.1.6), encoded by 488 and 487.
- NAD + 4-(Phosphonooxy)-threonine => NADH + CO2 + 3-Amino-2-oxopropyl phosphate in the cytosol. 4-(phosphonooxy)threonine:NAD oxidoreductase (EC 1.1.1.262), encoded by 762.
- ATP + 1,2-Diacyl-sn-glycerol dihexadec-9-enoyl => ADP + 1,2-dihexadec-9-enoyl-sn-glycerol 3-phosphate in the cytosol. diacylglycerol kinase (n-C16:1) (EC 2.7.1.107), encoded by 2042 or 292.
- CTP + 1,2-dihexadec-9-enoyl-sn-glycerol 3-phosphate => PPi + H+ + CDP-1,2-dihexadec-9-enoylglycerol in the cytosol. CDP-diacylglycerol synthetase (n-C16:1) (EC 2.7.7.41), encoded by 983.
- H2O + 5-Hydroxyisourate => CO2 + H+ + (R)-Allantoin in the cytosol. rxn04132, no gene assigned.
- H2O + 5-Hydroxyisourate => CO2 + H+ + Allantoin in the cytosol. rxn04133, no gene assigned.
- NH3 + Glyoxalate => H2O + Iminoglycine in the cytosol. RXN-13329, no gene assigned.
- Enterobactin + fe3 => Fe-enterochlin in the extracellular. enterobactin Fe(III) binding (spontaneous), no gene assigned.
- 0.516638 dATP + 0.516638 dGTP + 0.516638 dCTP + 0.516638 TTP => DNA + 2.06655 PPi in the cytosol. DNA synthesis, encoded by 3091 or 714 or 1627 or 3393 or 3826 or 3249 or (1637 and 184 and 992 and 1381 and 3 and 3545 and 1778 and 2108 and 1380 and 1 and 1843 and 1670 and 2568).
- 0.524496 ATP + 0.644609 GTP + 0.400378 CTP + 0.432409 UTP => mRNA + 2.00189 PPi in the cytosol. mRNA synthesis, encoded by (3612 or 3611) and 2623 and 713 and 3468 and (3612 or 3611) and 1698 and 2457.
- ATP + H2O => H+ + ADP + Phosphate in the cytosol. biomass, no gene assigned.
- NADH + O2 + H+ + Benzoate => NAD + 1,2-Dihydroxycyclohexa-3,5-diene-1-carboxylate in the cytosol. benzoate,NADH:oxygen oxidoreductase (1,2-hydroxylating) (EC 1.14.12.10), no gene assigned.
- NAD + 1,2-Dihydroxycyclohexa-3,5-diene-1-carboxylate => NADH + CO2 + Catechol in the cytosol. 1,6-dihydroxycyclohexa-2,4-diene-1-carboxylate:NAD+ oxidoreductase (EC 1.3.1.25), no gene assigned.
- NAD + L-Iditol <=> NADH + H+ + L-Sorbose in the cytosol. L-iditol:NAD+ 2-oxidoreductase (EC 1.1.1.14), no gene assigned.
- Citrate <=> Isocitrate in the cytosol. citrate hydroxymutase (EC 4.2.1.3), no gene assigned.
- H2O + [Pyruvate kinase] phosphate <=> Phosphate + H+ + [Pyruvate kinase] in the cytosol. [Pyruvate kinase] phosphate phosphohydrolase (EC 3.1.3.49), no gene assigned.
- H2O + O2 + Dimethylglycine => H2O2 + Formaldehyde + Sarcosine in the cytosol. N,N-Dimethylglycine:oxygen oxidoreductase (demethylating) (EC 1.5.3.10), no gene assigned.
- 2 NADP + (+/-)-trans-Acenaphthene-1,2-diol <=> 2 NADPH + 2 H+ + Acenaphthoquinone in the cytosol. (+/-)-trans-acenaphthene-1,2-diol:NADP+ oxidoreductase (EC 1.10.1.1), no gene assigned.
- ATP + [Isocitrate dehydrogenase (NADP+)] <=> ADP + H+ + [Isocitrate dehydrogenase (NADP+)] phosphate in the cytosol. ATP:[isocitrate dehydrogenase (NADP+)] phosphotransferase (EC 2.7.11.5), no gene assigned.
- Chlorophyll b + NADP => 7(1)-Hydroxychlorophyll a + NADPH + O2 in the cytosol. RXN-7678, no gene assigned.
- ATP + H2CO3 + Holo-[carboxylase] => ADP + Phosphate + H+ + Carboxybiotin-carboxyl-carrier protein in the cytosol. biotin-carboxyl-carrier-protein:carbon-dioxide ligase (ADP-forming) (EC 6.3.4.14), encoded by 3821 and 3423 and 3822.
- Acetyl-CoA + Carboxybiotin-carboxyl-carrier protein => Malonyl-CoA + Holo-[carboxylase] in the cytosol. Acetyl-CoA:carbon-dioxide ligase (ADP-forming) (EC 6.4.1.2), encoded by 993 and 2443.
- NADH + 2 H+ + Riboflavin <=> NAD + Reduced riboflavin in the cytosol. reduced-riboflavin:NAD+ oxidoreductase (EC 1.5.1.30, 1.5.1.41), encoded by 3498.
- NADP + Reduced riboflavin <=> NADPH + 2 H+ + Riboflavin in the cytosol. reduced-riboflavin:NADP+ oxidoreductase (EC 1.5.1.30, 1.5.1.41), encoded by 3498.
- NADP + H+ + Reducedferredoxin <=> NADPH + Oxidizedferredoxin in the cytosol. Ferredoxin:NADP+ oxidoreductase (EC 1.18.1.2), encoded by 2566.
- NADPH + 2 Oxidizedferredoxin => NADP + H+ + 2 Reducedferredoxin in the cytosol. Ferredoxin:NADP+ oxidoreductase (EC 1.18.1.2), encoded by 2566.